Cyanoamino acid metabolism in Rothia mucilaginosa (strain DY-18)
Subsystem of Path2Models BMID000000141962, a genome-scale metabolic model of Rothia mucilaginosa (strain DY-18). It holds 6 reactions and 11 genes.
The model assigns no subsystems; reactions are grouped by the KEGG pathway of their KEGG reaction, so a group may be only a fragment of its pathway. Arrows are two-way because the pipeline did not curate directions.

1. 5,10-Methylenetetrahydrofolate:glycine hydroxymethyltransferase (MNXR2619_i), EC 2.1.2.1
   (6R)-5,10-methylenetetrahydrofolate + H2O + glycine ⇌ L-serine + (6S)-5,6,7,8-tetrahydrofolate  (intracellular)
   Genes: RMDY18_16590 or RMDY18_04590 or MetaCyc_GH63_1079_MONOMER or MetaCyc_GH63_1632_MONOMER

2. Formamide amidohydrolase (MNXR2273_i), EC 3.5.1.49
   formamide + H2O ⇌ NH4(+) + formate  (intracellular)
   Genes: MetaCyc_GH63_14_MONOMER

3. L-Asparagine amidohydrolase (MNXR842_i), EC 3.5.1.1, 3.5.1.38, 3.5.5.4
   NH4(+) + L-aspartate(1-) ⇌ L-asparagine zwitterion + H2O  (intracellular)
   Genes: RMDY18_01800 or MetaCyc_GH63_179_MONOMER or MetaCyc_GH63_295_MONOMER or MetaCyc_GH63_1219_MONOMER

4. L-aspartate:ammonia ligase (AMP-forming) (MNXR844_i), EC 6.3.1.1, 6.3.5.4
   H(+) + diphosphate(3-) + AMP + L-asparagine zwitterion ⇌ NH4(+) + ATP + L-aspartate(1-)  (intracellular)
   Genes: RMDY18_01800 or MetaCyc_GH63_97_MONOMER

5. RXN-5341.c (MNXR22682_i), EC 3.2.1.21
   H2O + linamarin ⇌ beta-D-glucose + 2-hydroxy-2-methylpropanenitrile  (intracellular)
   Genes: MetaCyc_GH63_912_MONOMER

6. RXN-9674.c (MNXR23958_i), EC 3.2.1.21
   beta-D-glucose + (2R)-2-hydroxy-2-methylbutanenitrile ⇌ lotaustralin + H2O  (intracellular)
   Genes: MetaCyc_GH63_912_MONOMER